One subsystem of 90245.4 (emmamglass/PATHGENN), a genome-scale metabolic model of Oligella urethralis: 6 reactions and 11 genes.
The model file names no subsystems; reactions are grouped by the subsystem or pathway that their identifiers have in BiGG, VMH, KEGG or MetaCyc, so a group may be only a fragment of its pathway.
The model names genes by KEGG entries, such as halk:CUU95_12670. These are probably homologs, not this organism's own genes.

- UDP-N-acetylmuramoyl-L-alanyl-D-glutamyl-L-lysine + ATP + Ala-Ala <-> UDP-N-acetylmuramoyl-L-alanyl-D-glutamyl-L-lysyl-D-alanyl-D-alanine + ADP + Phosphate + H+ in the cytosol. Udp-N-Acetylmuramoyl-L-Alanyl-D-Glutamyl-L-Lysine:Alanyl-D-Alanine Ligase (Adp-Forming) (EC 6.3.2.10), encoded by halk:CUU95_12670 or kim:G3T16_04170 or hmo:HM1_1592.
- Bactoprenyl diphosphate + H2O -> Undecaprenylphosphate + Phosphate + 2 H+ in the cytosol. Undecaprenyl-diphosphate phosphohydrolase (EC 3.6.1.27), encoded by cari:FNU76_10650 or psed:DM292_00360 or our:CEQ07_07765 or our:CEQ07_09325.
- UDPMurAc(oyl-L-Ala-D-gamma-Glu-L-Lys-D-Ala-D-Ala) + Undecaprenylphosphate <-> MurAc(oyl-L-Ala-D-gamma-Glu-L-Lys-D-Ala-D-Ala)-diphospho- undecaprenol + UMP in the cytosol. Udpmurac(Oyl-L-Ala-D-Gamma-Glu-L-Lys-D-Ala-D-Ala):Undecaprenyl-Phosphate Phospho-N-Acetylmuramoyl-Pentapeptide-Transferase (EC 2.7.8.13), encoded by our:CEQ07_02250.
- Undecaprenylphosphate + UDP-N-acetylmuramoyl-L-alanyl-D-glutamyl-6-carboxy-L-lysyl-D-alanyl- D-alanine <-> UMP + Undecaprenyl-diphospho-N-acetylmuramoyl-L-alanyl-D-glutamyl-meso-2-6-diaminopimeloyl-D-alanyl-D-alanine in the cytosol. Udp-N-Acetylmuramoyl-L-Alanyl-Gamma-D-Glutamyl-Meso-2,6-Diaminopimeloyl-D-Alanyl-D-Alanine:Undecaprenyl-Phosphate Phospho-N-Acetylmuramoyl-Pentapeptide-Transferase (EC 2.7.8.13), encoded by our:CEQ07_02250.
- Undecaprenyl-diphospho-N-acetylmuramoyl-L-alanyl-D-glutamyl-meso-2-6-diaminopimeloyl-D-alanyl-D-alanine + UDP-N-acetylglucosamine <-> Undecaprenyl-diphospho-N-acetylmuramoyl--N-acetylglucosamine-L-ala-D-glu-meso-2-6-diaminopimeloyl-D-ala-D-ala + UDP in the cytosol. Udp-N-Acetyl-D-Glucosamine:Undecaprenyl-Diphospho-N-Acetylmuramoyl-L-Alanyl-Gamma-D-Glutamyl-Meso-2,6-Diaminopimeloyl-D-Alanyl-D-Alanine 4-Beta-N-Acetylglucosaminlytransferase (EC 2.4.1.227), encoded by lxy:O159_16300 or our:CEQ07_02265 or hoh:Hoch_3193.
- MurAc(oyl-L-Ala-D-gamma-Glu-L-Lys-D-Ala-D-Ala)-diphospho- undecaprenol + UDP-N-acetylglucosamine <-> Undecaprenyl-diphospho-N-acetylmuramoyl-(N-acetylglucosamine)-L-alanyl-gamma-D-glutamyl-L-lysyl-D-alanyl-D-alanine + UDP in the cytosol. Udp-N-Acetyl-D-Glucosamine:N-Acetyl-Alpha-D-Muramyl(Oyl-L-Ala-Gamma-D-Glu-L-Lys-D-Ala-D-Ala)-Diphosphoundecaprenol 4-Beta-N-Acetylglucosaminlytransferase (EC 2.4.1.227), encoded by lxy:O159_16300 or our:CEQ07_02265 or hoh:Hoch_3193.

Genes: halk:CUU95_12670, kim:G3T16_04170, hmo:HM1_1592, lxy:O159_16300, our:CEQ07_02265, hoh:Hoch_3193, cari:FNU76_10650, psed:DM292_00360, our:CEQ07_07765, our:CEQ07_09325, our:CEQ07_02250

Subsystem: Peptidoglycan biosynthesis